One subsystem of 364 (emmaatlls/git_repository_emma), a genome-scale metabolic model of an organism or community that the file does not name: 128 reactions and 56 genes.
The model file names no subsystems; reactions are grouped by the subsystem or pathway that their identifiers have in BiGG, VMH, KEGG or MetaCyc, so a group may be only a fragment of its pathway.

1. 2 Phosphoglycolate transport inout via proton symport
   2-Phosphoglycolate [extracellular space] + H+ [extracellular space] <=> 2-Phosphoglycolate [cytosol] + H+ [cytosol]
   MetaNetX MNXR94822

2. N-Acetyl-D-glucosamine transport via PEP:Pyr PTS
   N-Acetyl-D-glucosamine [extracellular space] + Phosphoenolpyruvate [cytosol] => N-Acetyl-D-glucosamine 6-phosphate [cytosol] + Pyruvate [cytosol]
   Genes: POLKBP_00611 or (POLKBP_00611 and POLKBP_00612)
   MetaNetX MNXR95253

3. Galactose transport via PTS
   D-Galactose [extracellular space] + Phosphoenolpyruvate [cytosol] <=> D-Galactose 6-phosphate [cytosol] + Pyruvate [cytosol]
   Genes: POLKBP_00611 and POLKBP_00612

4. Adenosine transport in via proton symport
   Adenosine [extracellular space] + H+ [extracellular space] => Adenosine [cytosol] + H+ [cytosol]
   Genes: POLKBP_00324
   Rhea 29987, 29988; MetaNetX MNXR95461

5. Dipeptide transport via ABC system ala-gln
   Ala-Gln [extracellular space] + ATP [cytosol] + H2O [cytosol] => ADP [cytosol] + Ala-Gln [cytosol] + H+ [cytosol] + Phosphate [cytosol]
   Genes: POLKBP_03167

6. Dipeptide transport via ABC system ala-gly
   L-alanylglycine [extracellular space] + ATP [cytosol] + H2O [cytosol] => ADP [cytosol] + L-alanylglycine [cytosol] + H+ [cytosol] + Phosphate [cytosol]
   Genes: POLKBP_03167

7. Dipeptide transport via ABC system ala-his
   Ala-His [extracellular space] + ATP [cytosol] + H2O [cytosol] => ADP [cytosol] + Ala-His [cytosol] + H+ [cytosol] + Phosphate [cytosol]
   Genes: POLKBP_03167

8. Dipeptide transport via ABC system ala-leu
   Ala-Leu [extracellular space] + ATP [cytosol] + H2O [cytosol] => ADP [cytosol] + Ala-Leu [cytosol] + H+ [cytosol] + Phosphate [cytosol]
   Genes: POLKBP_03167

9. Dipeptide transport via ABC system ala-thr
   Ala-L-Thr-L [extracellular space] + ATP [cytosol] + H2O [cytosol] => ADP [cytosol] + Ala-L-Thr-L [cytosol] + H+ [cytosol] + Phosphate [cytosol]
   Genes: POLKBP_03167

10. L-alanine transport via ABC system
   L-Alanine [extracellular space] + ATP [cytosol] + H2O [cytosol] => ADP [cytosol] + L-Alanine [cytosol] + H+ [cytosol] + Phosphate [cytosol]
   Genes: POLKBP_03087
   MetaNetX MNXR95703

11. Arbutin transport via PEPPyr PTS
   Arbutin [extracellular space] + Phosphoenolpyruvate [cytosol] => Arbutin 6-phosphate [cytosol] + Pyruvate [cytosol]
   Genes: POLKBP_00611 or (POLKBP_00611 and POLKBP_00612)
   Rhea 34943, 34944; MetaNetX MNXR95932

12. L-arabinose transport via ABC system, EC 3.6.3.17
   L-Arabinose [extracellular space] + ATP [cytosol] + H2O [cytosol] => ADP [cytosol] + L-Arabinose [cytosol] + H+ [cytosol] + Phosphate [cytosol]
   Genes: POLKBP_02064 and POLKBP_02065
   MetaNetX MNXR95935

13. L-ascorbate transport via PEP:Pyr PTS
   L-Ascorbate [extracellular space] + Phosphoenolpyruvate [cytosol] => L-ascorbate-6-phosphate [cytosol] + Pyruvate [cytosol]
   Genes: POLKBP_00611 and POLKBP_00612

14. L-aspartate transport via ABC system, EC 3.6.3.21
   L-Aspartate [extracellular space] + ATP [cytosol] + H2O [cytosol] => ADP [cytosol] + L-Aspartate [cytosol] + H+ [cytosol] + Phosphate [cytosol]
   Genes: POLKBP_03087
   Rhea 29039, 29040; MetaNetX MNXR96103

15. L aspartate reversible transport via proton symport
   L-Aspartate [extracellular space] + H+ [extracellular space] => L-Aspartate [cytosol] + H+ [cytosol]
   Genes: POLKBP_02662
   MetaNetX MNXR96106

16. Beta Alanine transport in via proton symport
   Beta-Alanine [extracellular space] + H+ [extracellular space] => Beta-Alanine [cytosol] + H+ [cytosol]
   Genes: POLKBP_02427
   Rhea 29459, 29460; MetaNetX MNXR96212

17. Choline sulfate transport in via ABC system
   ATP [cytosol] + Choline sulfate [extracellular space] + H2O [cytosol] => ADP [cytosol] + Choline sulfate [cytosol] + H+ [cytosol] + Phosphate [cytosol]
   MetaNetX MNXR96706

18. MNXR1163
   ATP [cytosol] + Chsterol c [extracellular space] + H2O [cytosol] => ADP [cytosol] + Chsterol c [cytosol] + H+ [cytosol] + Phosphate [cytosol]

19. Citrate transport in via Ca complex
   Calcium [extracellular space] + Citrate [extracellular space] + H+ [extracellular space] => Calcium [cytosol] + Citrate [cytosol] + H+ [cytosol]
   Genes: POLKBP_02776
   MetaNetX MNXR96744

20. Chromate transport out via proton antiport
   Chromate [cytosol] + H+ [extracellular space] => Chromate [extracellular space] + H+ [cytosol]
   MetaNetX MNXR96913

21. L-cysteine transport via ABC system, EC 3.6.3.21
   ATP [cytosol] + L-Cysteine [extracellular space] + H2O [cytosol] => ADP [cytosol] + L-Cysteine [cytosol] + H+ [cytosol] + Phosphate [cytosol]
   Genes: POLKBP_03087
   Rhea 29783, 29784; MetaNetX MNXR97025

22. Cytidine transport in via proton symport
   Cytidine [extracellular space] + H+ [extracellular space] => Cytidine [cytosol] + H+ [cytosol]
   Genes: POLKBP_00324
   Rhea 29983, 29984; MetaNetX MNXR97044

23. D-alanine transport via proton symport
   D-Alanine [extracellular space] + H+ [extracellular space] => D-Alanine [cytosol] + H+ [cytosol]
   Genes: POLKBP_02635
   Rhea 28903, 28904; MetaNetX MNXR97135

24. Dextrin transport in via proton symport
   Dextrin [extracellular space] + H+ [extracellular space] => Dextrin [cytosol] + H+ [cytosol]
   MetaNetX MNXR97260

25. Dipeptide transport via ABC system  ala asp
   Ala L asp L [extracellular space] + ATP [cytosol] + H2O [cytosol] => ADP [cytosol] + Ala L asp L [cytosol] + H+ [cytosol] + Phosphate [cytosol]
   Genes: POLKBP_03167
   Rhea 37263, 37264; MetaNetX MNXR97467

26. Dipeptide transport via ABC system  gly glu
   ATP [cytosol] + Gly glu L [extracellular space] + H2O [cytosol] => ADP [cytosol] + Gly glu L [cytosol] + H+ [cytosol] + Phosphate [cytosol]
   Genes: POLKBP_03167
   MetaNetX MNXR97468

27. Dipeptide transport via ABC system  met ala
   ATP [cytosol] + H2O [cytosol] + Met L ala L C8H16N2O3S [extracellular space] => ADP [cytosol] + H+ [cytosol] + Met L ala L C8H16N2O3S [cytosol] + Phosphate [cytosol]
   Genes: POLKBP_03167
   MetaNetX MNXR97470

28. Dipeptide transport via ABC system  gly asp
   ATP [cytosol] + Gly asp L [extracellular space] + H2O [cytosol] => ADP [cytosol] + Gly asp L [cytosol] + H+ [cytosol] + Phosphate [cytosol]
   Genes: POLKBP_03167
   MetaNetX MNXR142734

29. Dipeptide transport via ABC system  gly pro L
   ATP [cytosol] + Gly pro L C7H12N2O3 [extracellular space] + H2O [cytosol] => ADP [cytosol] + Gly pro L C7H12N2O3 [cytosol] + H+ [cytosol] + Phosphate [cytosol]
   Genes: POLKBP_03167
   MetaNetX MNXR97472

30. Dipeptide transport via ABC system  cgly
   ATP [cytosol] + Cys Gly [extracellular space] + H2O [cytosol] => ADP [cytosol] + Cys Gly [cytosol] + H+ [cytosol] + Phosphate [cytosol]
   Genes: POLKBP_03167
   MetaNetX MNXR96656

31. Dipeptide transport via ABC system  ala glu
   Ala L glu L [extracellular space] + ATP [cytosol] + H2O [cytosol] => ADP [cytosol] + Ala L glu L [cytosol] + H+ [cytosol] + Phosphate [cytosol]
   Genes: POLKBP_03167
   MetaNetX MNXR97474

32. Dipeptide transport via ABC system  gly asn
   ATP [cytosol] + Gly asn L [extracellular space] + H2O [cytosol] => ADP [cytosol] + Gly asn L [cytosol] + H+ [cytosol] + Phosphate [cytosol]
   Genes: POLKBP_03167
   MetaNetX MNXR97479

33. Iron (II) transport via ABC system
   ATP [cytosol] + Fe2+ [extracellular space] + H2O [cytosol] => ADP [cytosol] + Fe2+ [cytosol] + H+ [cytosol] + Phosphate [cytosol]
   Genes: POLKBP_01343 or (POLKBP_01342 and POLKBP_01343)
   MetaNetX MNXR99504

34. D-fructose transport via PEP:Pyr PTS
   D-Fructose [extracellular space] + Phosphoenolpyruvate [cytosol] => D-Fructose 1-phosphate [cytosol] + Pyruvate [cytosol]
   Genes: POLKBP_00611 or POLKBP_00613 or POLKBP_00616 or (POLKBP_00611 and POLKBP_00612) or (POLKBP_00611 and POLKBP_00616)
   MetaNetX MNXR99661

35. D-fructose transport in via proton symport (periplasm)
   D-Fructose [periplasm] + H+ [periplasm] => D-Fructose [cytosol] + H+ [cytosol]
   Genes: POLKBP_01130
   MetaNetX MNXR99664

36. D-galactonate transport via proton symport, reversible
   D-Galactonate [extracellular space] + H+ [extracellular space] => D-Galactonate [cytosol] + H+ [cytosol]
   Rhea 29835, 29836; MetaNetX MNXR99960

37. Galactitol transport via PEP:Pyr PTS
   Galactitol [extracellular space] + Phosphoenolpyruvate [cytosol] => Galactitol 1-phosphate [cytosol] + Pyruvate [cytosol]
   Genes: POLKBP_00611 and POLKBP_00612
   MetaNetX MNXR100018

38. D galactose transport in via proton symport
   D-Galactose [extracellular space] + H+ [extracellular space] => D-Galactose [cytosol] + H+ [cytosol]
   Genes: POLKBP_00691 or POLKBP_01320
   Rhea 29019, 29020; MetaNetX MNXR100026

39. D-glucosamine transport via PEP:Pyr PTS
   D-Glucosamine [extracellular space] + Phosphoenolpyruvate [cytosol] => D-Glucosamine 6-phosphate [cytosol] + Pyruvate [cytosol]
   Genes: POLKBP_00611 or (POLKBP_00611 and POLKBP_00612)
   MetaNetX MNXR100034

40. D-glucose transport via ABC system, EC 3.6.3.17
   ATP [cytosol] + D-Glucose [extracellular space] + H2O [cytosol] => ADP [cytosol] + D-Glucose [cytosol] + H+ [cytosol] + Phosphate [cytosol]
   Genes: POLKBP_01148 or (POLKBP_02064 and POLKBP_02065)
   MetaNetX MNXR100236

41. D-glucose transport via PEP:Pyr PTS
   D-Glucose [extracellular space] + Phosphoenolpyruvate [cytosol] => D-Glucose 6-phosphate [cytosol] + Pyruvate [cytosol]
   Genes: POLKBP_00611 or (POLKBP_00611 and POLKBP_00612)
   MetaNetX MNXR100237

42. L-glutamine transport via ABC system, EC 3.6.3.21
   ATP [cytosol] + L-Glutamine [extracellular space] + H2O [cytosol] => ADP [cytosol] + L-Glutamine [cytosol] + H+ [cytosol] + Phosphate [cytosol]
   Genes: POLKBP_03087
   Rhea 29895, 29896; MetaNetX MNXR100258

43. Glucan transport via ATP transporter
   ATP [cytosol] + Beta-1,3/1,4-glucan (Barley, n=6, Glc beta1->3,4 Glc) [extracellular space] + H2O [cytosol] => ADP [cytosol] + Beta-1,3/1,4-glucan (Barley, n=6, Glc beta1->3,4 Glc) [cytosol] + H+ [cytosol] + Phosphate [cytosol]
   MetaNetX MNXR100279

44. Glucan transport via ATP transporter
   ATP [cytosol] + Beta-1,3/1,4-glucan (Barley, n=4, Glc beta1->3,4 Glc) [extracellular space] + H2O [cytosol] => ADP [cytosol] + Beta-1,3/1,4-glucan (Barley, n=4, Glc beta1->3,4 Glc) [cytosol] + H+ [cytosol] + Phosphate [cytosol]
   MetaNetX MNXR100280

45. L-glutamate transport via ABC system, EC 3.6.3.21
   ATP [cytosol] + L-Glutamate [extracellular space] + H2O [cytosol] => ADP [cytosol] + L-Glutamate [cytosol] + H+ [cytosol] + Phosphate [cytosol]
   Genes: POLKBP_03087
   Rhea 29035, 29036; MetaNetX MNXR100299

46. L glutamate transport via proton symport  reversible
   L-Glutamate [extracellular space] + H+ [extracellular space] => L-Glutamate [cytosol] + H+ [cytosol]
   Genes: POLKBP_02662
   MetaNetX MNXR100300

47. Na+/glutamate symport
   L-Glutamate [extracellular space] + Sodium [extracellular space] => L-Glutamate [cytosol] + Sodium [cytosol]
   Genes: POLKBP_02294 or POLKBP_02662
   Rhea 29031, 29032; MetaNetX MNXR100285

48. Glycine betaine transport via proton symport, reversible
   Glycine betaine [extracellular space] + H+ [extracellular space] => Glycine betaine [cytosol] + H+ [cytosol]
   Genes: POLKBP_02742
   MetaNetX MNXR100315

49. Gly-Cys ABC transporters
   ATP [cytosol] + Gly-Cys [extracellular space] + H2O [cytosol] => ADP [cytosol] + Gly-Cys [cytosol] + Phosphate [cytosol]
   Genes: POLKBP_03167

50. Dipeptide transport via ABC system gly-gln
   ATP [cytosol] + Gly-Gln [extracellular space] + H2O [cytosol] => ADP [cytosol] + Gly-Gln [cytosol] + H+ [cytosol] + Phosphate [cytosol]
   Genes: POLKBP_03167

51. Tripeptide transport
   ATP [cytosol] + Glycine-glycine-glutamine tripeptide [extracellular space] + H2O [cytosol] => ADP [cytosol] + Glycine-glycine-glutamine tripeptide [cytosol] + H+ [cytosol] + Phosphate [cytosol]
   Genes: POLKBP_03167

52. Gly-Leu ABC transporters
   ATP [cytosol] + Gly-Leu [extracellular space] + H2O [cytosol] => ADP [cytosol] + Gly-Leu [cytosol] + Phosphate [cytosol]
   Genes: POLKBP_03167

53. Dipeptide transport via ABC system gly-met
   ATP [cytosol] + Gly-Met [extracellular space] + H2O [cytosol] => ADP [cytosol] + Gly-Met [cytosol] + H+ [cytosol] + Phosphate [cytosol]
   Genes: POLKBP_03167

54. Gly-Phe ABC transporters
   ATP [cytosol] + Gly-Phe [extracellular space] + H2O [cytosol] => ADP [cytosol] + Gly-Phe [cytosol] + Phosphate [cytosol]
   Genes: POLKBP_03167

55. Gly-Try ABC transporters
   ATP [cytosol] + Gly-Tyr [extracellular space] + H2O [cytosol] => ADP [cytosol] + Gly-Tyr [cytosol] + Phosphate [cytosol]
   Genes: POLKBP_03167

56. Glutathione transport
   ATP [cytosol] + Reduced glutathione [extracellular space] + H2O [cytosol] => ADP [cytosol] + Reduced glutathione [cytosol] + H+ [cytosol] + Phosphate [cytosol]
   Genes: POLKBP_03087

57. H2s transport (diffusion)
   Hydrogen sulfide [cytosol] <=> Hydrogen sulfide [extracellular space]
   Genes: none (spontaneous)
   MetaNetX MNXR100494

58. Heme transport via ABC system, EC 3.6.3.41
   ATP [cytosol] + H2O [cytosol] + Protoheme [extracellular space] => ADP [cytosol] + H+ [cytosol] + Protoheme [cytosol] + Phosphate [cytosol]
   Genes: POLKBP_02080
   Rhea 19261, 19262; MetaNetX MNXR100597

59. L-histidine transport via ABC system, EC 3.6.3.21
   ATP [cytosol] + H2O [cytosol] + L-Histidine [extracellular space] => ADP [cytosol] + H+ [cytosol] + L-Histidine [cytosol] + Phosphate [cytosol]
   Genes: POLKBP_03087
   Rhea 29891, 29892; MetaNetX MNXR100644

60. L-isoleucine transport via ABC system
   ATP [cytosol] + H2O [cytosol] + L-Isoleucine [extracellular space] => ADP [cytosol] + H+ [cytosol] + L-Isoleucine [cytosol] + Phosphate [cytosol]
   Genes: POLKBP_03087
   Rhea 29819, 29820; MetaNetX MNXR100821

61. Inositol transport in via proton symport
   H+ [extracellular space] + Myo-Inositol [extracellular space] => H+ [cytosol] + Myo-Inositol [cytosol]
   Genes: POLKBP_03220
   MetaNetX MNXR100841

62. Potassium ABC transporter, EC 3.6.3.10, 3.6.3.12
   ATP [cytosol] + H2O [cytosol] + Potassium [extracellular space] => ADP [cytosol] + H+ [cytosol] + Potassium [cytosol] + Phosphate [cytosol]
   Genes: POLKBP_03843 or (POLKBP_03843 and POLKBP_03844)
   Rhea 16777, 16778; MetaNetX MNXR100657

63. Potassium transport via uniport (facilitated diffusion)
   Potassium [extracellular space] <=> Potassium [cytosol]
   Genes: POLKBP_02714
   Rhea 29463, 29464; MetaNetX MNXR100950

64. Lactose transport via ABC system (import)
   ATP [cytosol] + H2O [cytosol] + Lactose [extracellular space] => ADP [cytosol] + H+ [cytosol] + Lactose [cytosol] + Phosphate [cytosol]
   Genes: POLKBP_02064 and POLKBP_02065
   MetaNetX MNXR101024

65. L-leucine transport via ABC system
   ATP [cytosol] + H2O [cytosol] + L-Leucine [extracellular space] => ADP [cytosol] + H+ [cytosol] + L-Leucine [cytosol] + Phosphate [cytosol]
   Genes: POLKBP_03087
   Rhea 29807, 29808; MetaNetX MNXR101054

66. Laminoribiose transport via ABC-transporter
   ATP [cytosol] + H2O [cytosol] + Laminaribiose [extracellular space] => ADP [cytosol] + H+ [cytosol] + Laminaribiose [cytosol] + Phosphate [cytosol]
   MetaNetX MNXR101099

67. Tripeptide transport
   ATP [cytosol] + H2O [cytosol] + Lysine-glutamine-glycine tripeptide [extracellular space] => ADP [cytosol] + H+ [cytosol] + Lysine-glutamine-glycine tripeptide [cytosol] + Phosphate [cytosol]
   Genes: POLKBP_03167

68. L lysine transport out via proton antiport reversible
   H+ [extracellular space] + L-Lysine [cytosol] => H+ [cytosol] + L-Lysine [extracellular space]
   Genes: POLKBP_00746
   MetaNetX MNXR101267

69. MALTHPabc
   ATP [cytosol] + H2O [cytosol] + Maltoheptaose [extracellular space] => ADP [cytosol] + H+ [cytosol] + Maltoheptaose [cytosol] + Phosphate [cytosol]
   Genes: POLKBP_01148
   MetaNetX MNXR101352

70. Maltohexaose transport via ABC system
   ATP [cytosol] + H2O [cytosol] + Maltohexaose [extracellular space] => ADP [cytosol] + H+ [cytosol] + Maltohexaose [cytosol] + Phosphate [cytosol]
   Genes: POLKBP_01148
   MetaNetX MNXR101353

71. Maltotriose transport via ABC system, EC 3.6.3
   ATP [cytosol] + H2O [cytosol] + Maltotriose [extracellular space] => ADP [cytosol] + H+ [cytosol] + Maltotriose [cytosol] + Phosphate [cytosol]
   Genes: POLKBP_01148
   MetaNetX MNXR101358

72. Maltose transport via ABC system, EC 3.6.3.19
   ATP [cytosol] + H2O [cytosol] + Maltose [extracellular space] => ADP [cytosol] + H+ [cytosol] + Maltose [cytosol] + Phosphate [cytosol]
   Genes: POLKBP_01148 or POLKBP_02066 or (POLKBP_02064 and POLKBP_02065)
   Rhea 22132, 22133; MetaNetX MNXR101362

73. Maltose transport via PEP:Pyr PTS
   Maltose [extracellular space] + Phosphoenolpyruvate [cytosol] => Maltose 6'-phosphate [cytosol] + Pyruvate [cytosol]
   Genes: POLKBP_00611 or (POLKBP_00611 and POLKBP_00612)
   MetaNetX MNXR101363

74. Mannotetraose transport via ABC transporter
   ATP [cytosol] + H2O [cytosol] + Mannotetraose [extracellular space] => ADP [cytosol] + H+ [cytosol] + Mannotetraose [cytosol] + Phosphate [cytosol]
   MetaNetX MNXR101399

75. D-mannose transport via PEP:Pyr PTS
   D-Mannose [extracellular space] + Phosphoenolpyruvate [cytosol] => D-Mannose 6-phosphate [cytosol] + Pyruvate [cytosol]
   Genes: POLKBP_00611 or POLKBP_00613 or (POLKBP_00611 and POLKBP_00612)
   MetaNetX MNXR101401

76. D-methionine transport via ABC system
   ATP [cytosol] + H2O [cytosol] + D-Methionine [extracellular space] => ADP [cytosol] + H+ [cytosol] + D-Methionine [cytosol] + Phosphate [cytosol]
   Genes: POLKBP_03087
   Rhea 29767, 29768; MetaNetX MNXR101472

77. L methionine R oxide transport via ABC system
   ATP [cytosol] + H2O [cytosol] + L methionine R oxide [extracellular space] => ADP [cytosol] + H+ [cytosol] + L methionine R oxide [cytosol] + Phosphate [cytosol]
   Genes: POLKBP_03087
   MetaNetX MNXR101487

78. L methionine S oxide transport via ABC system
   ATP [cytosol] + H2O [cytosol] + L Methionine S oxide [extracellular space] => ADP [cytosol] + H+ [cytosol] + L Methionine S oxide [cytosol] + Phosphate [cytosol]
   Genes: POLKBP_03087
   MetaNetX MNXR101482

79. L-methionine transport via ABC system
   ATP [cytosol] + H2O [cytosol] + L-Methionine [extracellular space] => ADP [cytosol] + H+ [cytosol] + L-Methionine [cytosol] + Phosphate [cytosol]
   Genes: POLKBP_03087
   Rhea 29779, 29780; MetaNetX MNXR101489

80. Magnesium transport in/out via permease (no H+)
   Magnesium [cytosol] <=> Magnesium [extracellular space]
   Genes: POLKBP_01006 or POLKBP_01826 or POLKBP_02802 or POLKBP_03288
   Rhea 29827, 29828; MetaNetX MNXR101507

81. Mannitol transport via PEP:Pyr PTS
   D-Mannitol [extracellular space] + Phosphoenolpyruvate [cytosol] => D-Mannitol 1-phosphate [cytosol] + Pyruvate [cytosol]
   Genes: POLKBP_00611 or (POLKBP_00611 and POLKBP_00612)
   MetaNetX MNXR101677

82. Manganese transport via ABC system, EC 3.6.3.35
   ATP [cytosol] + H2O [cytosol] + Manganese [extracellular space] => ADP [cytosol] + H+ [cytosol] + Manganese [cytosol] + Phosphate [cytosol]
   Genes: POLKBP_00782
   Rhea 17365, 17366; MetaNetX MNXR101680

83. Manganese transport in via proton symport
   H+ [extracellular space] + Manganese [extracellular space] => H+ [cytosol] + Manganese [cytosol]
   Genes: POLKBP_01793
   Rhea 29007, 29008; MetaNetX MNXR101681

84. Molybdate transport via ABC system, EC 3.6.3.29
   ATP [cytosol] + H2O [cytosol] + Molybdate [extracellular space] => ADP [cytosol] + H+ [cytosol] + Molybdate [cytosol] + Phosphate [cytosol]
   Genes: POLKBP_01487 or POLKBP_01488 or POLKBP_01489 or (POLKBP_01487 and POLKBP_01488) or (POLKBP_01487 and POLKBP_01489) or (POLKBP_01488 and POLKBP_01489) or (POLKBP_01487 and POLKBP_01488 and POLKBP_01489)
   Rhea 22020, 22021; MetaNetX MNXR101689

85. Octadecanoate transport via proton symport
   H+ [periplasm] + Octadecanoate (n-C18:0) [periplasm] => H+ [cytosol] + Octadecanoate (n-C18:0) [cytosol]
   Genes: POLKBP_03424
   MetaNetX MNXR102142

86. Octadecenoate transport via proton symport
   H+ [periplasm] + Octadecenoate (n-C18:1) [periplasm] => H+ [cytosol] + Octadecenoate (n-C18:1) [cytosol]
   Genes: POLKBP_03424
   MetaNetX MNXR102143

87. Phosphate transport via ABC system, EC 3.6.3.27
   ATP [cytosol] + H2O [cytosol] + Phosphate [extracellular space] => ADP [cytosol] + H+ [cytosol] + 2 Phosphate [cytosol]
   Genes: POLKBP_01079
   Rhea 24440, 24441; MetaNetX MNXR102870

88. Phosphate transport in/out via three Na+ symporter
   3 Sodium [extracellular space] + Phosphate [extracellular space] => 3 Sodium [cytosol] + Phosphate [cytosol]
   Genes: POLKBP_02301
   MetaNetX MNXR102874

89. L-proline transport via ABC system
   ATP [cytosol] + H2O [cytosol] + L-Proline [extracellular space] => ADP [cytosol] + H+ [cytosol] + Phosphate [cytosol] + L-Proline [cytosol]
   Genes: POLKBP_03087
   Rhea 29815, 29816; MetaNetX MNXR103210

90. Putrescine transport via ABC system, EC 3.6.3.31
   ATP [cytosol] + H2O [cytosol] + Putrescine [extracellular space] => ADP [cytosol] + H+ [cytosol] + Phosphate [cytosol] + Putrescine [cytosol]
   Genes: POLKBP_01002 or POLKBP_01013
   Rhea 29995, 29996; MetaNetX MNXR103338

91. D-ribose transport via ABC system, EC 3.6.3.17
   ATP [cytosol] + H2O [cytosol] + D-Ribose [extracellular space] => ADP [cytosol] + H+ [cytosol] + Phosphate [cytosol] + D-Ribose [cytosol]
   Genes: POLKBP_01148 or (POLKBP_02064 and POLKBP_02065)
   Rhea 29903, 29904; MetaNetX MNXR104034

92. Tripeptide transport
   ATP [cytosol] + H2O [cytosol] + Serine-glutamine-glycine tripeptide [extracellular space] => ADP [cytosol] + H+ [cytosol] + Phosphate [cytosol] + Serine-glutamine-glycine tripeptide [cytosol]
   Genes: POLKBP_03167

93. SKMt2
   H+ [extracellular space] + Shikimate [extracellular space] => H+ [cytosol] + Shikimate [cytosol]
   Genes: POLKBP_00990
   Rhea 28971, 28972; MetaNetX MNXR104393

94. Siderophore Mediated Iron Acquisition: Staphyloferrin A transport via ABC
   ATP [cytosol] + H2O [cytosol] + Iron bound extracellular staphyloferrin B [extracellular space] => ADP [cytosol] + Fe2+ [cytosol] + H+ [cytosol] + Phosphate [cytosol] + Staphyloferrin B [cytosol]

95. STFRNBt
   Staphyloferrin B [cytosol] => Staphyloferrin B [extracellular space]
   Genes: POLKBP_01834

96. Sulfate transport in via proton symport
   H+ [extracellular space] + Sulfate [extracellular space] => H+ [cytosol] + Sulfate [cytosol]
   Genes: POLKBP_02958
   Rhea 28574, 28575; MetaNetX MNXR104466

97. Spermidine transport in via proton symport
   H+ [periplasm] + Spermidine [periplasm] => H+ [cytosol] + Spermidine [cytosol]
   MetaNetX MNXR104496

98. STFRNAt
   Staphyloferrin A [cytosol] => Staphyloferrin A [extracellular space]
   Genes: POLKBP_01784

99. Sucrose ABC transporter (periplasm)
   ATP [cytosol] + H2O [cytosol] + Sucrose [periplasm] => ADP [cytosol] + H+ [cytosol] + Phosphate [cytosol] + Sucrose [cytosol]
   Genes: POLKBP_01148
   MetaNetX MNXR104639

100. Sucrose transport via PEP:Pyr PTS
   Phosphoenolpyruvate [cytosol] + Sucrose [extracellular space] => Pyruvate [cytosol] + Sucrose 6-phosphate [cytosol]
   Genes: POLKBP_00611 or (POLKBP_00611 and POLKBP_00612)
   MetaNetX MNXR104643

101. Sulfate transport via ABC system, EC 3.6.3.25
   ATP [cytosol] + H2O [cytosol] + Sulfate [extracellular space] => ADP [cytosol] + H+ [cytosol] + Phosphate [cytosol] + Sulfate [cytosol]
   Genes: POLKBP_01013 or POLKBP_01234 or POLKBP_01487 or POLKBP_01488 or POLKBP_01489 or (POLKBP_01487 and POLKBP_01488) or (POLKBP_01487 and POLKBP_01489) or (POLKBP_01488 and POLKBP_01489) or (POLKBP_01487 and POLKBP_01488 and POLKBP_01489)
   Rhea 10192, 10193; MetaNetX MNXR104655

102. Sulfur diffusion
   Sulfur [extracellular space] <=> Sulfur [cytosol]
   Genes: none (spontaneous)
   MetaNetX MNXR138845

103. Thymidine transport in via proton symport
   H+ [extracellular space] + Thymidine [extracellular space] => H+ [cytosol] + Thymidine [cytosol]
   Genes: POLKBP_00324
   Rhea 29955, 29956; MetaNetX MNXR104818

104. Trehalose  transport via ABC system
   ATP [cytosol] + H2O [cytosol] + Trehalose [extracellular space] => ADP [cytosol] + H+ [cytosol] + Phosphate [cytosol] + Trehalose [cytosol]
   Genes: POLKBP_01148
   MetaNetX MNXR104930

105. Trehalose transport via PEP:Pyr PTS, EC 2.7.1.69
   Phosphoenolpyruvate [cytosol] + Trehalose [extracellular space] => Pyruvate [cytosol] + Alpha,alpha'-Trehalose 6-phosphate [cytosol]
   Genes: POLKBP_00611 or (POLKBP_00611 and POLKBP_00612)
   MetaNetX MNXR104931

106. Thiosulfate transport via ABC system, EC 3.6.3.25
   ATP [cytosol] + H2O [cytosol] + Thiosulfate [extracellular space] => ADP [cytosol] + H+ [cytosol] + Phosphate [cytosol] + Thiosulfate [cytosol]
   Genes: POLKBP_01013 or POLKBP_01487 or POLKBP_01488 or POLKBP_01489 or (POLKBP_01487 and POLKBP_01488) or (POLKBP_01487 and POLKBP_01489) or (POLKBP_01488 and POLKBP_01489) or (POLKBP_01487 and POLKBP_01488 and POLKBP_01489)
   Rhea 29871, 29872; MetaNetX MNXR104964

107. L-valine transport via ABC system
   ATP [cytosol] + H2O [cytosol] + L-Valine [extracellular space] => ADP [cytosol] + H+ [cytosol] + Phosphate [cytosol] + L-Valine [cytosol]
   Genes: POLKBP_03087
   Rhea 29803, 29804; MetaNetX MNXR105187

108. Xylotriose ABC transport
   ATP [cytosol] + H2O [cytosol] + Xylotriose [extracellular space] => ADP [cytosol] + H+ [cytosol] + Phosphate [cytosol] + Xylotriose [cytosol]
   MetaNetX MNXR105250

109. Oligo-xylan ABC transport
   ATP [cytosol] + H2O [cytosol] + Xylan (4 backbone units, 1 glcur side chain) [extracellular space] => ADP [cytosol] + H+ [cytosol] + Phosphate [cytosol] + Xylan (4 backbone units, 1 glcur side chain) [cytosol]
   MetaNetX MNXR105251

110. Xylobiose ABC transport
   ATP [cytosol] + H2O [cytosol] + Xylobiose [extracellular space] => ADP [cytosol] + H+ [cytosol] + Phosphate [cytosol] + Xylobiose [cytosol]
   MetaNetX MNXR105252

111. D-xylose transport in via proton symport
   H+ [extracellular space] + D-Xylose [extracellular space] => H+ [cytosol] + D-Xylose [cytosol]
   Genes: POLKBP_01791
   Rhea 28959, 28960; MetaNetX MNXR105271

112. Zinc transport via ABC system, EC 3.6.3.5
   ATP [cytosol] + H2O [cytosol] + Zinc [extracellular space] => ADP [cytosol] + H+ [cytosol] + Phosphate [cytosol] + Zinc [cytosol]
   Genes: POLKBP_01234 or POLKBP_02561 or POLKBP_03510
   Rhea 29795, 29796; MetaNetX MNXR105281

113. Acetoin transport via ABC system
   R Acetoin [extracellular space] + ATP [cytosol] + H2O [cytosol] => R Acetoin [cytosol] + ADP [cytosol] + H+ [cytosol] + Phosphate [cytosol]
   Genes: POLKBP_03794 or (POLKBP_00332 and POLKBP_02011 and POLKBP_02924)
   MetaNetX MNXR95424

114. Acetoin efflux  via ABC system
   R Acetoin [cytosol] + ATP [cytosol] + H2O [cytosol] => R Acetoin [extracellular space] + ADP [cytosol] + H+ [cytosol] + Phosphate [cytosol]
   Genes: POLKBP_00332 and POLKBP_02011 and POLKBP_02924
   MetaNetX MNXR95425

115. Cobalt (Co+2) transport via diffusion (extracellular to cytoplasm)
   Co2+ [cytosol] <=> Co2+ [extracellular space]
   Genes: POLKBP_01006 or POLKBP_02802
   Rhea 28578, 28579; MetaNetX MNXR96821

116. Cobalt transport via ABC system
   ATP [cytosol] + Co2+ [extracellular space] + H2O [cytosol] => ADP [cytosol] + Co2+ [cytosol] + H+ [cytosol] + Phosphate [cytosol]
   Genes: POLKBP_00265
   Rhea 32779, 32780; MetaNetX MNXR96862

117. Copper transport via ABC system, EC 3.6.3.4
   ATP [cytosol] + Copper [extracellular space] + H2O [cytosol] => ADP [cytosol] + Copper [cytosol] + H+ [cytosol] + Phosphate [cytosol]
   Genes: POLKBP_01859
   Rhea 10376, 10377; MetaNetX MNXR96952

118. Copper export via ATPase, EC 3.6.3.4
   ATP [cytosol] + Copper [cytosol] + H2O [cytosol] => ADP [cytosol] + Copper [extracellular space] + H+ [cytosol] + Phosphate [cytosol]
   Genes: POLKBP_01859
   Rhea 10376, 10377; MetaNetX MNXR96950

Boundary reactions, extracellular space, both ways: Guanosine 3 phosphate; 4-Hydroxy-benzyl alcohol; Methanethiol; Chloride; 1-deoxy-D-xylulose; 3-[(3aS,4S,5R,7aS)-5-hydroxy-7a-methyl-1-oxo-octahydro-1H-indene-4-carboxylate.

Boundary reactions, cytosol, both ways: Arsenite; Indole 3 acetaldehyde; Nickel.

Boundary reactions, extracellular space, leaves the system: Folate.

Genes: POLKBP_00611, POLKBP_00612, POLKBP_03794, POLKBP_00332, POLKBP_02011, POLKBP_02924, POLKBP_00324, POLKBP_03167, POLKBP_03087, POLKBP_02064, POLKBP_02065, POLKBP_02662, POLKBP_02427, POLKBP_02776, POLKBP_01006, POLKBP_02802, POLKBP_00265, POLKBP_01859, POLKBP_02635, POLKBP_01343, POLKBP_01342, POLKBP_00613, POLKBP_00616, POLKBP_01130, POLKBP_00691, POLKBP_01320, POLKBP_01148, POLKBP_02294, POLKBP_02742, POLKBP_02080, POLKBP_03220, POLKBP_03843, POLKBP_03844, POLKBP_02714, POLKBP_00746, POLKBP_02066, POLKBP_01826, POLKBP_03288, POLKBP_00782, POLKBP_01793, POLKBP_01487, POLKBP_01488, POLKBP_01489, POLKBP_03424, POLKBP_01079, POLKBP_02301, POLKBP_01002, POLKBP_01013, POLKBP_00990, POLKBP_02958, POLKBP_01784, POLKBP_01834, POLKBP_01234, POLKBP_01791, POLKBP_02561, POLKBP_03510

Subsystem: Transport